aerobic respiration I (cytochrome c) in Roseicyclus elongatus
Subsystem of Roseibacterium-elongatum (paromita98/RECONSTRUCTION-OF-GENOME-SCALE-METABOLIC-MODEL), a genome-scale metabolic model of Roseicyclus elongatus. It holds 14 reactions and 23 genes.

reaction | equation | compartment | EC | gene rule | PMID
rxn12750_c0: ubiquinol---cytochrome-c reductase | 2 Cytochrome c3+ [extracellular space] + Ubiquinol-8 [extracellular space] => 2 H+ [cytosol] + 2 Cytochrome c2+ [extracellular space] + Ubiquinone-8 [extracellular space] | several | 7.1.1.8, 1.10.2.2 | NZ_CP004372_1_867681_868904 | -
rxn00058_c0: Ferrocytochrome-c:oxygen oxidoreductase | 4 H+ + O2 + 4 Cytochrome c2+ => 2 H2O + 4 Cytochrome c3+ | cytosol | 1.9.3.1 | (NZ_CP004372_1_2002897_2001473 or NZ_CP004372_1_2678209_2676494 or NZ_CP004372_1_619699_618104) and NZ_CP004372_1_59273_58467 and (NZ_CP004372_1_618086_617367 or NZ_CP004372_1_61981_61094) | -
rxn06106_c0: Ubiquinol:ferricytochrome-c oxidoreductase | 2 Cytochrome c3+ + QH2 => 2 H+ + 2 Cytochrome c2+ + Q | cytosol | 7.1.1.8, 1.10.2.2 | NZ_CP004372_1_867681_868904 | -
rxn10044_c0: cytochrome-c reductase (menaquinol 7: 3 protons) | H+ [cytosol] + 2 Cytochrome c3+ [cytosol] + mql7 [cytosol] <=> 2 Cytochrome c2+ [cytosol] + 3 H+ [extracellular space] + Menaquinone 7 [cytosol] | several | 7.1.1.8, 1.10.2.2 | NZ_CP004372_1_867681_868904 | -
rxn05747_c0: quinone reductase | H+ + NADH + Menaquinone 7 => NAD + mql7 | cytosol | 1.6.5.2 | NZ_CP004372_1_1265616_1266212 | -
rxn06108_c0: NADH:ubiquinone oxidoreductase | H+ + NADH + Q => NAD + QH2 | cytosol | 1.6.5.9 | (NZ_CP004372_1_12114_10744 or NZ_CP004372_1_155573_154428) and (NZ_CP004372_1_13895_12363 or NZ_CP004372_1_158082_155971) and NZ_CP004372_1_15387_14893 and (NZ_CP004372_1_161037_160063 or NZ_CP004372_1_16289_15435) and (NZ_CP004372_1_166717_165530 or NZ_CP004372_1_20268_19015 or NZ_CP004372_1_3099076_3097862) and NZ_CP004372_1_18958_16421 and NZ_CP004372_1_22483_20753 and NZ_CP004372_1_23067_22528 | -
rxn13689_c0: cytochrome-c reductase (ubiquinol8: 4 protons translocated) | 2 Cytochrome c3+ [cytosol] + Ubiquinol-8 [cytosol] => 2 Cytochrome c2+ [cytosol] + 2 H+ [extracellular space] + Ubiquinone-8 [cytosol] | several | 7.1.1.8, 1.10.2.2 | NZ_CP004372_1_867681_868904 | -
rxn08527_c0: fumarate reductase | Fumarate + Menaquinol 8 => Succinate + Menaquinone 8 | cytosol | 1.3.5.1 | NZ_CP004372_1_1661608_1660919 | -
rxn09272_c0: fumarate reductase complex (i.e. FRD, involved in anaerobic respiration, repressed in aerobic respiration) | Succinate + Ubiquinone-8 => Fumarate + Ubiquinol-8 | cytosol | 1.3.5.1 | NZ_CP004372_1_1661608_1660919 or NZ_CP004372_1_1663525_1661729 | -
rxn08528_c0: fumarate reductase | Fumarate + 2-Demethylmenaquinol 8 => Succinate + 2-Demethylmenaquinone 8 | cytosol | 1.3.5.1 | NZ_CP004372_1_1661608_1660919 | -
rxn09417_c0: Succinic dehydrogenase | Succinate + Ubiquinone-6 => Fumarate + Ubiquinol-6 | cytosol | 1.3.5.1 | NZ_CP004372_1_1661608_1660919 or NZ_CP004372_1_1663525_1661729 | -
rxn13706_c0: succinate dehydrogenase (menaquinol 7:0 proton) | Fumarate [cytosol] + mql7 [extracellular space] <=> Succinate [cytosol] + Menaquinone 7 [extracellular space] | several | 1.3.5.1 | NZ_CP004372_1_1661608_1660919 | -
rxn13707_c0: succinate dehydrogenase (methylmenaquinol 7: 0proton) | Fumarate [cytosol] + methymenaquinol 7 [extracellular space] => Succinate [cytosol] + methylmenaquinone 7 [extracellular space] | several | 1.3.5.1 | NZ_CP004372_1_1661608_1660919 | -
rxn08976_c0: quinone reductase | H+ + NADH + 2-Demethylmenaquinone 8 => NAD + 2-Demethylmenaquinol 8 | cytosol | 1.6.5.2 | NZ_CP004372_1_1265616_1266212 | -